One subsystem of universe_bacteria (cdanielmachado/carveme), a genome-scale metabolic model of an organism or community that the file does not name: 19 reactions.
The model file names no subsystems; reactions are grouped by the subsystem or pathway that their identifiers have in BiGG, VMH, KEGG or MetaCyc, so a group may be only a fragment of its pathway.

1. 1 Pyrroline 2 carboxylate cyclation
   5-Amino-2-oxopentanoate <-> 1-Pyrroline-2-carboxylate + H2O + H+  (cytosol)

2. Aminopeptidase  Ala His
   L alaninylhistidine + H2O -> L-Alanine + L-Histidine  (cytosol)

3. Aminopeptidase  Ala Leu
   L alaninylleucine + H2O -> L-Alanine + L-Leucine  (cytosol)

4. Hydrolysis of Leucylleucine in the small intestine for cellular uptake, EC 3.4.13
   H2O + Leucylleucine <-> 2 L-Leucine  (cytosol)
   MetaNetX MNXR101050

5. Aminopeptidase  Ala Thr
   L alaninylthreonine + H2O -> L-Alanine + L-Threonine  (cytosol)

6. Aminopeptidase  Ala Trp
   L alaninyltryptophan + H2O -> L-Alanine + L-Tryptophan  (cytosol)

7. Aminopeptidase  Gly Gln
   L glycinylglutamine + H2O -> L-Glutamine + Glycine  (cytosol)

8. Aminopeptidase  Gly Glu
   L glycinylglutamate + H2O -> L-Glutamate + Glycine  (cytosol)

9. Aminopeptidase  Gly Met
   L Glycinylmethionine + H2O -> Glycine + L-Methionine  (cytosol)

10. Aminopeptidase  Gly Ser
   L glycinylserine + H2O -> Glycine + L-Serine  (cytosol)

11. Aminopeptidase  His Gly
   H2O + L histidinylglycine -> Glycine + L-Histidine  (cytosol)

12. Aminopeptidase  His His
   H2O + L histidinylhistidine -> 2 L-Histidine  (cytosol)

13. Beta Alaninamide amidohydrolase
   Beta Alaninamide + H2O -> Beta-Alanine + Ammonium  (cytosol)

14. Beta alanine L alanine dipeptidase
   Beta alanylL alanine + H2O -> D-Alanine + L-Alanine  (cytosol)

15. Beta alanine beta alanine dipeptidase
   Beta alanyl beta alanine + H2O -> 2 D-Alanine  (cytosol)

16. Beta alanine L glycine dipeptidase
   Beta alanylL glycine + H2O -> D-Alanine + Glycine  (cytosol)

17. Beta alanine L leucine dipeptidase
   Beta alanylL leucine + H2O -> D-Alanine + L-Leucine  (cytosol)

18. Hydrolysis of glycylycine for uptake
   Glycylglycine + H2O -> 2 Glycine  (cytosol)
   MetaNetX MNXR100345

19. Hydrolysis of glycylphenylalanine, EC 3.4.11.2
   Glycylphenylalanine + H2O -> Glycine + L-Phenylalanine  (cytosol)
   MetaNetX MNXR143145

Subsystem: Alternate Carbon and Nitrogen source, Dipeptide Metabolism